Mycolic acid biosynthesis - Campylobacter fetus subsp. fetus 04/554
KEGG pathway cft00074
Organism: Campylobacter fetus subsp. fetus 04/554 (Prokaryotes > Bacteria > Campylobacterota > Campylobacter)
Projected from a reference pathway through KEGG orthologs, so not all of it need apply to this organism.
Class: Metabolism > Lipid metabolism

Mycolic acids are alpha-alkyl, beta-hydroxy long-chain fatty acids, which are essential components of the cell walls of mycobacteria and related bacteria such as Nocardia and Rhodococcus. The structures of mycolic acids are composed of a meromycolic chain and an alpha-branch. Functional groups and carbon chain lengths vary depending on the genus, species and strain levels of bacteria. Corynebacteria also synthesize mycolic acids, called corynomycolic acids, which are shorter and less modified than mycobacterial mycolic acids. In mycobacteria, the biosynthetic pathway starts with de novo synthesis and elongation of fatty acids by FAS I and FAS II, respectively. FAS II products undergo further elongation, desaturation and modification to produce meromycolic acids, while carboxylation of very-long-chain acyl-CoA further elongated by FAS I yields carboxyacyl-CoA (alpha-branch). Mycolic beta-ketoester formed by condensation of the activated meromycolic chain and the carboxylated acyl chain, upon reduction, leads to the mature mycolate, TMM (trehalose monomycolate). Mycolyltransferase (Ag85) then catalyzes the transfer of a mycolate from TMM to the cell wall arabinogalactan and to other TMMs to form mAGP and TDM (trehalose dimycolate), respectively.

## Reactions
* Malonyl-CoA + Acyl-carrier protein => Malonyl-[acyl-carrier protein]. Malonyl-CoA + Acyl-carrier protein <=> CoA + Malonyl-[acyl-carrier protein] (R01626, EC 2.3.1.39). Catalysed by [acyl-carrier-protein] S-malonyltransferase: fabD (CFF04554_1528).
* Apo-[acyl-carrier protein] => Acyl-carrier protein. CoA + Apo-[acyl-carrier protein] <=> Adenosine 3',5'-bisphosphate + Acyl-carrier protein (R01625, EC 2.7.8.7). Catalysed by holo-[acyl-carrier protein] synthase: acpS (CFF04554_0923).

## Other genes on the map
* acpP1 (CFF04554_1378): acyl carrier protein [K02078]
